Phenylalanine metabolism - Helicobacter pylori Lithuania75
KEGG pathway hph00360
Organism: Helicobacter pylori Lithuania75 (Prokaryotes > Bacteria > Campylobacterota > Helicobacter)
The steps and any description are KEGG's general ones. This genome's genes are matched to them by orthology.
Class: Metabolism > Amino acid metabolism

Reactions
- Phenylpyruvate <=> L-Phenylalanine. L-Phenylalanine + 2-Oxoglutarate <=> Phenylpyruvate + L-Glutamate (R00694, EC 2.6.1.1). Catalysed by aspartate aminotransferase: HPLT_03350.
- D-Phenylalanine => Phenylpyruvate. D-Phenylalanine + H2O + Quinone <=> Phenylpyruvate + Ammonia + Hydroquinone (R01374, EC 1.4.5.1). Catalysed by D-amino-acid dehydrogenase: HPLT_04800.
- 2-Phenylacetamide => Phenylacetic acid. 2-Phenylacetamide + H2O <=> Phenylacetic acid + Ammonia (R02540, EC 3.5.1.4). Catalysed by amidase: amiE (HPLT_01515).
